One subsystem of Gut microbiome atlas model msp_0093, a genome-scale metabolic model of [Clostridium] sp. CAG:62 (metagenomic species pangenome msp_0093): 12 reactions.
The model file names no subsystems; reactions are grouped by the subsystem or pathway that their identifiers have in BiGG, VMH, KEGG or MetaCyc, so a group may be only a fragment of its pathway.

1. 5'-deoxy-5-fluorocytidine aminohydrolase, EC 3.5.4.5
   NH3 + Doxifluridine => H2O + H+ + 5'-Deoxy-5-fluorocytidine  (cytosol)

2. 5,6-dihydro-5-fluorouracil amidohydrolase, EC 3.5.2.2
   H2O + 5-Fluorodihydrouracil => H+ + 2-Fluoro-3-ureidopropionic acid  (cytosol)

3. alpha-fluoro-beta-ureidopropionic acid amidohydrolase, EC 3.5.1.6
   H2O + 2 H+ + 2-Fluoro-3-ureidopropionic acid => CO2 + NH3 + alpha-Fluoro-beta-alanine  (cytosol)

4. 5-fluorouridine:phosphate alpha-D-ribosyltransferase, EC 2.4.2.3
   Ribose 1-phosphate + 5-FU <=> Phosphate + H+ + 5-Fluorouridine  (cytosol)

5. ATP:5-fluorouridine 5'-phosphotransferase, EC 2.7.1.48
   ATP + 5-Fluorouridine <=> ADP + 5-Fluorouridine monophosphate  (cytosol)

6. 5-fluorouridine monophosphate:diphosphate, EC 2.4.2.10
   PRPP + 5-FU => PPi + 5-Fluorouridine monophosphate  (cytosol)

7. ATP:5-fluorodeoxyuridine 5'-phosphotransferase, EC 2.7.1.21
   ATP + Floxuridine => ADP + 5-Fluorodeoxyuridine monophosphate  (cytosol)

8. 6-thioinosine 5'-monophosphate:diphosphate, EC 2.4.2.8
   PRPP + Mercaptopurine <=> PPi + 6-Thioinosine 5'-monophosphate  (cytosol)

9. 6-thioinosine 5'-monophosphate:NAD+ oxidoreductase, EC 1.1.1.205
   H2O + NAD + 6-Thioinosine 5'-monophosphate <=> NADH + H+ + 6-Thioxanthine 5'-monophosphate  (cytosol)

10. 6-methylthiopurine 5'-monophosphate ribonucleotide:diphosphate, EC 2.4.2.8
   PRPP + 6-Methylmercaptopurine => PPi + 6-Methylthioinosine-5'-monophosphate  (cytosol)

11. 6-thioguanosine monophosphate:diphosphate, EC 2.4.2.8
   PRPP + Thioguanine <=> PPi + 6-Thioguanosine monophosphate  (cytosol)

12. 6-thioxanthine 5'-monophosphate:L-glutamine amido-ligase, EC 6.3.5.2
   PPi + AMP + L-Glutamate + H+ + 6-Thioguanosine monophosphate => H2O + ATP + L-Glutamine + 6-Thioxanthine 5'-monophosphate  (cytosol)

Subsystem: Drug metabolism - other enzymes